Alanine and aspartate metabolism in Staphylococcus aureus subsp aureus CIG1176
Subsystem of AGORA2 Staphylococcus aureus subsp aureus CIG1176, a genome-scale metabolic model of Staphylococcus aureus subsp aureus CIG1176, version 2.01. It holds 8 reactions and 8 genes.

1. L-alanine dehydrogenase, EC 1.4.1.1
   L-alanine + H2O + NAD+ → H+ + NADH + Ammonium + Pyruvate  (cytosol)
   Genes: 931445.3.2120.peg or 931445.3.2460.peg

2. Alanine Racemase, EC 5.1.1.1
   L-alanine ⇌ D-alanine  (cytosol)
   Genes: 931445.3.2595.peg

3. D-alanine--D-alanine ligase (EC 6.3.2.4)
   2 D-alanine + ATP → ADP + D-Alanyl-D-alanine + H+ + phosphate  (cytosol)

4. Argininosuccinate Lyase, EC 4.3.2.1
   N(omega)-(L-Arginino)succinate ⇌ L-arginine + Fumarate  (cytosol)
   Genes: 931445.3.1523_26.peg or 931445.3.2807_25.peg

5. Argininosuccinate Synthase, EC 6.3.4.5
   L-aspartate + ATP + L-citrulline → AMP + N(omega)-(L-Arginino)succinate + H+ + Diphosphate  (cytosol)
   Genes: 931445.3.1524_23.peg

6. Asparagine Synthase (Glutamine-Hydrolysing), EC 6.3.5.4
   L-aspartate + ATP + L-glutamine + H2O → AMP + L-asparagine + L-glutamate + H+ + Diphosphate  (cytosol)

7. L-Asparagine Amidohydrolase / Cyanoamino Acid Metabolism / Nitrogen Metabolism Ec:3.5.1.1 Ec:3.5.1.38
   L-asparagine + H2O → L-aspartate + Ammonium  (cytosol)
   Genes: 931445.3.2158_15.peg

8. Aspartate Transaminase, EC 2.6.1.1
   2-Oxoglutarate + L-aspartate ⇌ L-glutamate + Oxaloacetate  (cytosol)
   Genes: 931445.3.2836.peg

Genes: 931445.3.2120.peg, 931445.3.2460.peg, 931445.3.2595.peg, 931445.3.1523_26.peg, 931445.3.2807_25.peg, 931445.3.1524_23.peg, 931445.3.2836.peg, 931445.3.2158_15.peg